AGORA2 Helicobacter pylori HLJHP253: Biotin metabolism
Organism: Helicobacter pylori HLJHP253
8 reactions and 11 genes.
Reactions are grouped by the subsystem they have in other AGORA2 strains.

reaction | equation | compartment | EC | gene rule | PMID
8-amino-7-oxononanoate synthase | L-alanine + H+ + Pimeloyl-CoA <-> 8-Amino-7-oxononanoate + CO2 + CoA | cytoplasm | 2.3.1.47 | - | -
adenosylmethionine-8-amino-7-oxononanoate transaminase | 8-Amino-7-oxononanoate + S-Adenosyl-L-methionine <-> S-Adenosyl-4-methylthio-2-oxobutanoate + 7,8-Diaminononanoate | cytoplasm | 2.6.1.62 | 1214223.3.5.peg | -
dethiobiotin synthase | ATP + CO2 + 7,8-Diaminononanoate -> ADP + Dethiobiotin + 3 H+ + phosphate | cytoplasm | 6.3.3.3 | 1214223.3.1596.peg | -
Biotin synthase | S-Adenosyl-L-methionine + Dethiobiotin + Sulfur -> Biotin + 5-Deoxyadenosine + H+ + L-methionine | cytoplasm | 2.8.1.6 | 1214223.3.1605.peg | -
Biotin sulfoxide reductase | d-biotin d-sulfoxide + H+ + NADH -> Biotin + H2O + NAD+ | cytoplasm | 1.-.-.- | B444_RS0108010 or B444_RS0108005 or WP_025447846.1 or B444_RS0108015 or WP_025447845.1 | -
Biotin sulfoxide reductase | d-biotin d-sulfoxide + H+ + NADPH -> Biotin + H2O + NADP+ | cytoplasm | 1.-.-.- | WP_025447845.1 or B444_RS0108015 or B444_RS0108005 or WP_025447846.1 or B444_RS0108010 | -
biotin-carboxyl-carrier-protein:carbon-dioxide ligase (ADP-forming) | Holocarboxylase (biotin covalent bound to Lys residue of apoC) + ATP + Bicarbonate -> ADP + Carboxybiotin-carboxyl-carrier protein + H+ + phosphate | cytoplasm | - | B444_RS0107795 and unknown genes and B444_RS0107790 | -
Malonyl-CoA methyltransferase BioC | S-Adenosyl-L-methionine + Malonyl-CoA -> S-Adenosyl-L-homocysteine + Malonyl-CoA methyl ester | cytoplasm | 2.1.1.197 | 1214223.3.1487_2.peg | -

Genes: 1214223.3.5.peg, B444_RS0108010, B444_RS0108005, WP_025447846.1, B444_RS0108015, WP_025447845.1, B444_RS0107795, B444_RS0107790, 1214223.3.1605.peg, 1214223.3.1596.peg, 1214223.3.1487_2.peg